Metabolic pathways - Lentzea guizhouensis (part 1 of 10)
KEGG pathway led01100
Organism: Lentzea guizhouensis (Prokaryotes > Bacteria > Actinomycetota > Lentzea)
Derived from the reference map by orthology, which does not show that the pathway is active here.
Class: Pathway map

beta-Oxidation (module M00087, complete in this genome)
(1) Palmitoyl-CoA <=> trans-Hexadec-2-enoyl-CoA. Palmitoyl-CoA + FAD <=> trans-Hexadec-2-enoyl-CoA + FADH2 (R01279, EC 1.3.8.7, 1.3.8.8). Catalysed by acyl-CoA dehydrogenase: BBK82_00935, BBK82_05905, BBK82_07195, BBK82_25800, BBK82_26295, BBK82_31405, BBK82_37010, BBK82_41100; long-chain-acyl-CoA dehydrogenase: BBK82_23610.
(2) trans-Hexadec-2-enoyl-CoA <=> (S)-3-Hydroxyhexadecanoyl-CoA. (S)-3-Hydroxyhexadecanoyl-CoA <=> trans-Hexadec-2-enoyl-CoA + H2O (R04738, EC 4.2.1.17). Catalysed by enoyl-CoA hydratase: BBK82_17220, BBK82_21130; 3-hydroxyacyl-CoA dehydrogenase / enoyl-CoA hydratase / 3-hydroxybutyryl-CoA epimerase: BBK82_23595.
(3) (S)-3-Hydroxyhexadecanoyl-CoA <=> 3-Oxopalmitoyl-CoA. (S)-3-Hydroxyhexadecanoyl-CoA + NAD+ <=> 3-Oxopalmitoyl-CoA + NADH + H+ (R04737, EC 1.1.1.35). Catalysed by 3-hydroxyacyl-CoA dehydrogenase / enoyl-CoA hydratase / 3-hydroxybutyryl-CoA epimerase: BBK82_23595.
(4) 3-Oxopalmitoyl-CoA <=> Tetradecanoyl-CoA + Acetyl-CoA. Tetradecanoyl-CoA + Acetyl-CoA <=> CoA + 3-Oxopalmitoyl-CoA (R03991, EC 2.3.1.16). Catalysed by acetyl-CoA acyltransferase: BBK82_01100, BBK82_37410.
(5) Tetradecanoyl-CoA <=> trans-Tetradec-2-enoyl-CoA. Tetradecanoyl-CoA + FAD <=> trans-Tetradec-2-enoyl-CoA + FADH2 (R03990, EC 1.3.8.7, 1.3.8.8). Catalysed by acyl-CoA dehydrogenase: BBK82_00935, BBK82_05905, BBK82_07195, BBK82_25800, BBK82_26295, BBK82_31405, BBK82_37010, BBK82_41100; long-chain-acyl-CoA dehydrogenase: BBK82_23610.
(6) trans-Tetradec-2-enoyl-CoA <=> (S)-3-Hydroxytetradecanoyl-CoA. (S)-3-Hydroxytetradecanoyl-CoA <=> trans-Tetradec-2-enoyl-CoA + H2O (R04740, EC 4.2.1.17). Catalysed by enoyl-CoA hydratase: BBK82_17220, BBK82_21130; 3-hydroxyacyl-CoA dehydrogenase / enoyl-CoA hydratase / 3-hydroxybutyryl-CoA epimerase: BBK82_23595.
(7) (S)-3-Hydroxytetradecanoyl-CoA <=> 3-Oxotetradecanoyl-CoA. (S)-3-Hydroxytetradecanoyl-CoA + NAD+ <=> 3-Oxotetradecanoyl-CoA + NADH (R04739, EC 1.1.1.35). Catalysed by 3-hydroxyacyl-CoA dehydrogenase / enoyl-CoA hydratase / 3-hydroxybutyryl-CoA epimerase: BBK82_23595.
(8) 3-Oxotetradecanoyl-CoA <=> Lauroyl-CoA + Acetyl-CoA. Lauroyl-CoA + Acetyl-CoA <=> CoA + 3-Oxotetradecanoyl-CoA (R03858, EC 2.3.1.16). Catalysed by acetyl-CoA acyltransferase: BBK82_01100, BBK82_37410.
(9) Lauroyl-CoA <=> 2-trans-Dodecenoyl-CoA. Lauroyl-CoA + FAD <=> 2-trans-Dodecenoyl-CoA + FADH2 (R03857, EC 1.3.8.7, 1.3.8.8). Catalysed by acyl-CoA dehydrogenase: BBK82_00935, BBK82_05905, BBK82_07195, BBK82_25800, BBK82_26295, BBK82_31405, BBK82_37010, BBK82_41100; long-chain-acyl-CoA dehydrogenase: BBK82_23610.
(10) 2-trans-Dodecenoyl-CoA <=> (S)-3-Hydroxydodecanoyl-CoA. (S)-3-Hydroxydodecanoyl-CoA <=> 2-trans-Dodecenoyl-CoA + H2O (R04170, EC 4.2.1.17). Catalysed by enoyl-CoA hydratase: BBK82_17220, BBK82_21130; 3-hydroxyacyl-CoA dehydrogenase / enoyl-CoA hydratase / 3-hydroxybutyryl-CoA epimerase: BBK82_23595.
(11) (S)-3-Hydroxydodecanoyl-CoA <=> 3-Oxododecanoyl-CoA. (S)-3-Hydroxydodecanoyl-CoA + NAD+ <=> 3-Oxododecanoyl-CoA + NADH + H+ (R04741, EC 1.1.1.35). Catalysed by 3-hydroxyacyl-CoA dehydrogenase / enoyl-CoA hydratase / 3-hydroxybutyryl-CoA epimerase: BBK82_23595.
(12) 3-Oxododecanoyl-CoA <=> Decanoyl-CoA + Acetyl-CoA. Decanoyl-CoA + Acetyl-CoA <=> CoA + 3-Oxododecanoyl-CoA (R04742, EC 2.3.1.16). Catalysed by acetyl-CoA acyltransferase: BBK82_01100, BBK82_37410.
(13) Decanoyl-CoA <=> trans-Dec-2-enoyl-CoA. Decanoyl-CoA + FAD <=> trans-Dec-2-enoyl-CoA + FADH2 (R04754, EC 1.3.8.7, 1.3.8.8). Catalysed by acyl-CoA dehydrogenase: BBK82_00935, BBK82_05905, BBK82_07195, BBK82_25800, BBK82_26295, BBK82_31405, BBK82_37010, BBK82_41100; long-chain-acyl-CoA dehydrogenase: BBK82_23610.
(14) trans-Dec-2-enoyl-CoA <=> (S)-Hydroxydecanoyl-CoA. (S)-Hydroxydecanoyl-CoA <=> trans-Dec-2-enoyl-CoA + H2O (R04744, EC 4.2.1.17). Catalysed by enoyl-CoA hydratase: BBK82_17220, BBK82_21130; 3-hydroxyacyl-CoA dehydrogenase / enoyl-CoA hydratase / 3-hydroxybutyryl-CoA epimerase: BBK82_23595.
(15) (S)-Hydroxydecanoyl-CoA <=> 3-Oxodecanoyl-CoA. Reaction R04743. No gene is listed for this step.
(16) 3-Oxodecanoyl-CoA <=> Octanoyl-CoA + Acetyl-CoA. Octanoyl-CoA + Acetyl-CoA <=> CoA + 3-Oxodecanoyl-CoA (R03778, EC 2.3.1.16). Catalysed by acetyl-CoA acyltransferase: BBK82_01100, BBK82_37410.
(17) Octanoyl-CoA <=> trans-Oct-2-enoyl-CoA. Octanoyl-CoA + FAD <=> trans-Oct-2-enoyl-CoA + FADH2 (R03777, EC 1.3.8.7, 1.3.8.8). Catalysed by acyl-CoA dehydrogenase: BBK82_00935, BBK82_05905, BBK82_07195, BBK82_25800, BBK82_26295, BBK82_31405, BBK82_37010, BBK82_41100; long-chain-acyl-CoA dehydrogenase: BBK82_23610.
(18) trans-Oct-2-enoyl-CoA <=> (S)-3-Hydroxyoctanoyl-CoA. (S)-3-Hydroxyoctanoyl-CoA <=> trans-Oct-2-enoyl-CoA + H2O (R04746, EC 4.2.1.17). Catalysed by enoyl-CoA hydratase: BBK82_17220, BBK82_21130; 3-hydroxyacyl-CoA dehydrogenase / enoyl-CoA hydratase / 3-hydroxybutyryl-CoA epimerase: BBK82_23595.
(19) (S)-3-Hydroxyoctanoyl-CoA <=> 3-Oxooctanoyl-CoA. (S)-3-Hydroxyoctanoyl-CoA + NAD+ <=> 3-Oxooctanoyl-CoA + NADH + H+ (R04745, EC 1.1.1.35). Catalysed by 3-hydroxyacyl-CoA dehydrogenase / enoyl-CoA hydratase / 3-hydroxybutyryl-CoA epimerase: BBK82_23595.
(20) 3-Oxooctanoyl-CoA <=> Hexanoyl-CoA + Acetyl-CoA. Hexanoyl-CoA + Acetyl-CoA <=> CoA + 3-Oxooctanoyl-CoA (R04747, EC 2.3.1.16). Catalysed by acetyl-CoA acyltransferase: BBK82_01100, BBK82_37410.
(21) Hexanoyl-CoA <=> trans-Hex-2-enoyl-CoA. Hexanoyl-CoA + FAD <=> trans-Hex-2-enoyl-CoA + FADH2 (R04751, EC 1.3.8.7, 1.3.8.8). Catalysed by acyl-CoA dehydrogenase: BBK82_00935, BBK82_05905, BBK82_07195, BBK82_25800, BBK82_26295, BBK82_31405, BBK82_37010, BBK82_41100; long-chain-acyl-CoA dehydrogenase: BBK82_23610.
(22) trans-Hex-2-enoyl-CoA <=> (S)-Hydroxyhexanoyl-CoA. (S)-Hydroxyhexanoyl-CoA <=> trans-Hex-2-enoyl-CoA + H2O (R04749, EC 4.2.1.17). Catalysed by enoyl-CoA hydratase: BBK82_17220, BBK82_21130; 3-hydroxyacyl-CoA dehydrogenase / enoyl-CoA hydratase / 3-hydroxybutyryl-CoA epimerase: BBK82_23595.
(23) (S)-Hydroxyhexanoyl-CoA <=> 3-Oxohexanoyl-CoA. (S)-Hydroxyhexanoyl-CoA + NAD+ <=> 3-Oxohexanoyl-CoA + NADH + H+ (R04748, EC 1.1.1.35). Catalysed by 3-hydroxyacyl-CoA dehydrogenase / enoyl-CoA hydratase / 3-hydroxybutyryl-CoA epimerase: BBK82_23595.
(24) 3-Oxohexanoyl-CoA <=> Butanoyl-CoA + Acetyl-CoA. Acetyl-CoA + Butanoyl-CoA <=> CoA + 3-Oxohexanoyl-CoA (R01177, EC 2.3.1.16, 2.3.1.9). Catalysed by acetyl-CoA C-acetyltransferase: BBK82_00715, BBK82_10075, BBK82_15230, BBK82_20915, BBK82_23600, BBK82_34145, BBK82_38785, BBK82_38810, BBK82_38855, BBK82_41805; acetyl-CoA acyltransferase: BBK82_01100, BBK82_37410.
(25) Butanoyl-CoA <=> Crotonoyl-CoA. Butanoyl-CoA + FAD <=> FADH2 + Crotonoyl-CoA (R01175, EC 1.3.8.7). Catalysed by acyl-CoA dehydrogenase: BBK82_00935, BBK82_05905, BBK82_07195, BBK82_25800, BBK82_26295, BBK82_31405, BBK82_37010, BBK82_41100.
(26) Crotonoyl-CoA <=> (S)-3-Hydroxybutanoyl-CoA. (S)-3-Hydroxybutanoyl-CoA <=> Crotonoyl-CoA + H2O (R03026, EC 4.2.1.17). Catalysed by enoyl-CoA hydratase: BBK82_17220, BBK82_21130; 3-hydroxyacyl-CoA dehydrogenase / enoyl-CoA hydratase / 3-hydroxybutyryl-CoA epimerase: BBK82_23595.
(27) (S)-3-Hydroxybutanoyl-CoA <=> Acetoacetyl-CoA. (S)-3-Hydroxybutanoyl-CoA + NAD+ <=> Acetoacetyl-CoA + NADH + H+ (R01975, EC 1.1.1.35). Catalysed by 3-hydroxyacyl-CoA dehydrogenase / enoyl-CoA hydratase / 3-hydroxybutyryl-CoA epimerase: BBK82_23595.
(28) Acetoacetyl-CoA <=> Acetyl-CoA. 2 Acetyl-CoA <=> CoA + Acetoacetyl-CoA (R00238, EC 2.3.1.16, 2.3.1.9). Catalysed by acetyl-CoA C-acetyltransferase: BBK82_00715, BBK82_10075, BBK82_15230, BBK82_20915, BBK82_23600, BBK82_34145, BBK82_38785, BBK82_38810, BBK82_38855, BBK82_41805; acetyl-CoA acyltransferase: BBK82_01100, BBK82_37410.

Citrate cycle (TCA cycle, Krebs cycle) (module M00009, complete in this genome)
(1) Acetyl-CoA + Oxaloacetate <=> Citrate. Citrate + CoA <=> Acetyl-CoA + H2O + Oxaloacetate (R00351, EC 2.3.3.1). Catalysed by citrate synthase: BBK82_11235, BBK82_28555, BBK82_28560, BBK82_44525.
(2) Citrate <=> Isocitrate. Citrate <=> cis-Aconitate + H2O (R01325, EC 4.2.1.3). Catalysed by aconitate hydratase: acnA (BBK82_45705). Then: Isocitrate <=> cis-Aconitate + H2O (R01900, EC 4.2.1.3). Catalysed by aconitate hydratase: acnA. Alternatively: Citrate <=> Isocitrate (R01324, EC 4.2.1.3). Catalysed by aconitate hydratase: acnA.
(3) Isocitrate <=> 2-Oxoglutarate. Isocitrate + NADP+ <=> Oxalosuccinate + NADPH + H+ (R01899, EC 1.1.1.42). Catalysed by isocitrate dehydrogenase: BBK82_18410. Then: Oxalosuccinate <=> 2-Oxoglutarate + CO2 (R00268, EC 1.1.1.42). Catalysed by isocitrate dehydrogenase: BBK82_18410. Alternatively: Isocitrate + NADP+ <=> 2-Oxoglutarate + CO2 + NADPH + H+ (R00267, EC 1.1.1.42). Catalysed by isocitrate dehydrogenase: BBK82_18410.
(4) 2-Oxoglutarate + Enzyme N6-(lipoyl)lysine => [Dihydrolipoyllysine-residue succinyltransferase] S-succinyldihydrolipoyllysine. 2-Oxoglutarate + Thiamin diphosphate <=> 3-Carboxy-1-hydroxypropyl-ThPP + CO2 (R00621, EC 1.2.4.2). Catalysed by multifunctional 2-oxoglutarate metabolism enzyme: kgd (BBK82_19675). Then: 3-Carboxy-1-hydroxypropyl-ThPP + Enzyme N6-(lipoyl)lysine <=> [Dihydrolipoyllysine-residue succinyltransferase] S-succinyldihydrolipoyllysine + Thiamin diphosphate (R03316, EC 1.2.4.2). Catalysed by multifunctional 2-oxoglutarate metabolism enzyme: kgd. Alternatively: 2-Oxoglutarate + Enzyme N6-(lipoyl)lysine <=> [Dihydrolipoyllysine-residue succinyltransferase] S-succinyldihydrolipoyllysine + CO2 (R01700, EC 1.2.4.2). Catalysed by multifunctional 2-oxoglutarate metabolism enzyme: kgd.
(5) [Dihydrolipoyllysine-residue succinyltransferase] S-succinyldihydrolipoyllysine => Succinyl-CoA + Enzyme N6-(dihydrolipoyl)lysine. Succinyl-CoA + Enzyme N6-(dihydrolipoyl)lysine <=> CoA + [Dihydrolipoyllysine-residue succinyltransferase] S-succinyldihydrolipoyllysine (R02570, EC 2.3.1.61). Catalysed by multifunctional 2-oxoglutarate metabolism enzyme: kgd.
(6) Enzyme N6-(dihydrolipoyl)lysine <=> Enzyme N6-(lipoyl)lysine. Enzyme N6-(dihydrolipoyl)lysine + NAD+ <=> Enzyme N6-(lipoyl)lysine + NADH + H+ (R07618, EC 1.8.1.4). Catalysed by dihydrolipoyl dehydrogenase: BBK82_02395, BBK82_20590.
- Alternative to steps 4-5: 2-Oxoglutarate <=> Succinyl-CoA. 2 Reduced ferredoxin + Succinyl-CoA + CO2 + 2 H+ <=> 2 Oxidized ferredoxin + 2-Oxoglutarate + CoA (R01197, EC 1.2.7.11, 1.2.7.3). Catalysed by 2-oxoglutarate/2-oxoacid ferredoxin oxidoreductase subunit alpha: BBK82_17215; 2-oxoglutarate/2-oxoacid ferredoxin oxidoreductase subunit beta: BBK82_17210.
(7) Succinyl-CoA <=> Succinate. ATP + Succinate + CoA <=> ADP + Orthophosphate + Succinyl-CoA (R00405, EC 6.2.1.5). Catalysed by succinyl-CoA synthetase alpha subunit: BBK82_18155, BBK82_32320; succinyl-CoA synthetase beta subunit: BBK82_18150, BBK82_32325.
(8) Succinate <=> Fumarate. Quinone + Succinate <=> Hydroquinone + Fumarate (R02164, EC 1.3.5.1). Catalysed by succinate dehydrogenase flavoprotein subunit: BBK82_00160, BBK82_01925, BBK82_18520; succinate dehydrogenase iron-sulfur subunit: BBK82_01920, BBK82_18515; succinate dehydrogenase cytochrome b subunit: BBK82_18530; succinate dehydrogenase membrane anchor subunit: BBK82_18525.
(9) Fumarate <=> (S)-Malate. (S)-Malate <=> Fumarate + H2O (R01082, EC 4.2.1.2). Catalysed by fumarate hydratase, class I: BBK82_01490; fumarate hydratase, class II: aspA (BBK82_09915).
(10) (S)-Malate <=> Oxaloacetate. (S)-Malate + NAD+ <=> Oxaloacetate + NADH + H+ (R00342, EC 1.1.1.37). Catalysed by malate dehydrogenase: BBK82_18295.

Tetrahydrofolate biosynthesis, GTP => THF (module M00126, complete in this genome)
(1) GTP <=> Formamidopyrimidine nucleoside triphosphate. GTP + H2O <=> Formamidopyrimidine nucleoside triphosphate (R00428, EC 3.5.4.16). Catalysed by GTP cyclohydrolase IA: BBK82_07930, BBK82_12560.
(2) Formamidopyrimidine nucleoside triphosphate <=> 2,5-Diaminopyrimidine nucleoside triphosphate. Formamidopyrimidine nucleoside triphosphate + H2O <=> 2,5-Diaminopyrimidine nucleoside triphosphate + Formate (R05046, EC 3.5.4.16). Catalysed by GTP cyclohydrolase IA: BBK82_07930, BBK82_12560.
(3) 2,5-Diaminopyrimidine nucleoside triphosphate <=> 2,5-Diamino-6-(5'-triphosphoryl-3',4'-trihydroxy-2'-oxopentyl)-amino-4-oxopyrimidine (R05048, EC 3.5.4.16). Catalysed by GTP cyclohydrolase IA: BBK82_07930, BBK82_12560.
(4) 2,5-Diamino-6-(5'-triphosphoryl-3',4'-trihydroxy-2'-oxopentyl)-amino-4-oxopyrimidine <=> 7,8-Dihydroneopterin 3'-triphosphate. 7,8-Dihydroneopterin 3'-triphosphate + H2O <=> 2,5-Diamino-6-(5'-triphosphoryl-3',4'-trihydroxy-2'-oxopentyl)-amino-4-oxopyrimidine (R04639, EC 3.5.4.16). Catalysed by GTP cyclohydrolase IA: BBK82_07930, BBK82_12560.
(5) 7,8-Dihydroneopterin 3'-triphosphate <=> Dihydroneopterin phosphate. Reaction R04638. No gene is listed for this step.
(6) Dihydroneopterin phosphate <=> 7,8-Dihydroneopterin. Reaction R04621. No gene is listed for this step.
- Alternative to steps 5-6: 7,8-Dihydroneopterin 3'-triphosphate <=> 7,8-Dihydroneopterin. 7,8-Dihydroneopterin 3'-triphosphate + 3 H2O <=> 7,8-Dihydroneopterin + 3 Orthophosphate (R04620, EC 3.1.3.1). Catalysed by alkaline phosphatase D: BBK82_04535, BBK82_17905, BBK82_17910, BBK82_18810, BBK82_22890, BBK82_40890.
(7) 7,8-Dihydroneopterin <=> 6-(Hydroxymethyl)-7,8-dihydropterin. 7,8-Dihydroneopterin <=> Glycolaldehyde + 6-(Hydroxymethyl)-7,8-dihydropterin (R03504, EC 4.1.2.25). Catalysed by 7,8-dihydroneopterin aldolase/epimerase/oxygenase: BBK82_12550.
(8) 6-(Hydroxymethyl)-7,8-dihydropterin <=> 6-Hydroxymethyl-7,8-dihydropterin diphosphate. ATP + 6-(Hydroxymethyl)-7,8-dihydropterin <=> AMP + 6-Hydroxymethyl-7,8-dihydropterin diphosphate (R03503, EC 2.7.6.3). Catalysed by 2-amino-4-hydroxy-6-hydroxymethyldihydropteridine diphosphokinase: BBK82_12545.
(9) From the product of step 7: 6-(Hydroxymethyl)-7,8-dihydropterin <=> Dihydropteroate. 6-(Hydroxymethyl)-7,8-dihydropterin + 4-Aminobenzoate <=> Dihydropteroate + H2O (R03066, EC 2.5.1.15). Catalysed by dihydropteroate synthase: BBK82_05855, BBK82_12555.
(10) From the product of step 8: 6-Hydroxymethyl-7,8-dihydropterin diphosphate <=> Dihydropteroate. 6-Hydroxymethyl-7,8-dihydropterin diphosphate + 4-Aminobenzoate <=> Diphosphate + Dihydropteroate (R03067, EC 2.5.1.15). Catalysed by dihydropteroate synthase: BBK82_05855, BBK82_12555.
(11) Dihydropteroate <=> Dihydrofolate. ATP + Dihydropteroate + L-Glutamate <=> ADP + Orthophosphate + Dihydrofolate (R02237, EC 6.3.2.12, 6.3.2.17). Catalysed by dihydrofolate synthase / folylpolyglutamate synthase: BBK82_04565.
(12) Dihydrofolate <=> Tetrahydrofolate. Tetrahydrofolate + NAD+ <=> Dihydrofolate + NADH + H+ (R00936, EC 1.5.1.3). Catalysed by dihydrofolate reductase: BBK82_46675. Alternatively: Tetrahydrofolate + NADP+ <=> Dihydrofolate + NADPH + H+ (R00939, EC 1.5.1.3). Catalysed by dihydrofolate reductase: BBK82_46675.

Type II polyketide backbone biosynthesis, acyl-CoA + malonyl-CoA => polyketide (module M00778, complete in this genome)
(1) Malonyl-CoA <=> 3,5,7,9,11,13,15-Heptaoxo-hexadecanoyl-[acp]. 8 Malonyl-CoA + Acyl-carrier protein <=> 3,5,7,9,11,13,15-Heptaoxo-hexadecanoyl-[acp] + 8 CO2 + 8 CoA (R09258, EC 2.3.1.-). Catalysed by minimal PKS ketosynthase (KS/KS alpha): BBK82_02455; minimal PKS chain-length factor (CLF/KS beta): BBK82_02450; minimal PKS acyl carrier protein: BBK82_02475.
(2) 3,5,7,9,11,13,15-Heptaoxo-hexadecanoyl-[acp] <=> 7,9,12-Octaketide intermediate 1 (R09259). Catalysed by minimal PKS ketosynthase (KS/KS alpha): BBK82_02455; minimal PKS chain-length factor (CLF/KS beta): BBK82_02450; minimal PKS acyl carrier protein: BBK82_02475.
(3) 7,9,12-Octaketide intermediate 1 <=> 7,9,12-Octaketide intermediate 2. 7,9,12-Octaketide intermediate 1 + NADPH + H+ <=> 7,9,12-Octaketide intermediate 2 + NADP+ (R09262, EC 1.1.1.-). Catalysed by ketoreductase: BBK82_02525.
(4) 7,9,12-Octaketide intermediate 2 <=> 7,9,12-Octaketide intermediate 3. 7,9,12-Octaketide intermediate 2 <=> 7,9,12-Octaketide intermediate 3 + 2 H2O (R09265, EC 4.2.1.-). Catalysed by aromatase: BBK82_02470.
(5) 7,9,12-Octaketide intermediate 3 <=> Octaketide bicyclic intermediate. 7,9,12-Octaketide intermediate 3 <=> Octaketide bicyclic intermediate + H2O (R09305, EC 4.-.-.-). Catalysed by cyclase: BBK82_01725.
(6) From the substrate of step 1: Malonamoyl-[acyl-carrier protein] + Malonyl-CoA <=> 18-Carbamoyl-3,5,7,9,11,13,15,17-octaoxooctadecanoyl-[acp]. Malonamoyl-[acyl-carrier protein] + 8 Malonyl-CoA <=> 18-Carbamoyl-3,5,7,9,11,13,15,17-octaoxooctadecanoyl-[acp] + 8 CO2 + 8 CoA (R11516, EC 2.3.1.260). Catalysed by minimal PKS ketosynthase (KS/KS alpha): BBK82_02455; minimal PKS chain-length factor (CLF/KS beta): BBK82_02450; minimal PKS acyl carrier protein: BBK82_02475.
(7) 18-Carbamoyl-3,5,7,9,11,13,15,17-octaoxooctadecanoyl-[acp] <=> C-9 Reduced nonaketamide. 18-Carbamoyl-3,5,7,9,11,13,15,17-octaoxooctadecanoyl-[acp] + NADPH + H+ <=> C-9 Reduced nonaketamide + NADP+ (R06642, EC 1.1.1.-). Catalysed by ketoreductase: BBK82_02525.
(8) C-9 Reduced nonaketamide <=> Nonaketamide monocyclic intermediate. Reaction R09187. No gene is listed for this step.
(9) Nonaketamide monocyclic intermediate <=> Nonaketamide tricyclic intermediate (R09188). Catalysed by cyclase: BBK82_02440.
(10) From the substrate of step 6: Malonyl-CoA <=> 3,5,7,9,11,13,15,17,19-Nonaoxo-eicosanoyl-[acp]. 10 Malonyl-CoA + Acyl-carrier protein <=> 3,5,7,9,11,13,15,17,19-Nonaoxo-eicosanoyl-[acp] + 10 CO2 + 10 CoA (R06643, EC 2.3.1.235, 2.3.1.-). Catalysed by minimal PKS ketosynthase (KS/KS alpha): BBK82_02455; minimal PKS chain-length factor (CLF/KS beta): BBK82_02450; minimal PKS acyl carrier protein: BBK82_02475.
(11) 3,5,7,9,11,13,15,17,19-Nonaoxo-eicosanoyl-[acp] <=> 7,9,12-Decaketide intermediate 1. Reaction R09260. No gene is listed for this step.
(12) 7,9,12-Decaketide intermediate 1 <=> 7,9,12-Decaketide intermediate 2. 7,9,12-Decaketide intermediate 1 + NADPH + H+ <=> 7,9,12-Decaketide intermediate 2 + NADP+ (R09263, EC 1.1.1.-). Catalysed by ketoreductase: BBK82_02525.
(13) 7,9,12-Decaketide intermediate 2 <=> 7,9,12-Decaketide intermediate 3. Reaction R09266. No gene is listed for this step.
(14) 7,9,12-Decaketide intermediate 3 <=> Deoxynogalonate (R09325). Catalysed by cyclase: BBK82_02440.
(15) From the product of step 10: 3,5,7,9,11,13,15,17,19-Nonaoxo-eicosanoyl-[acp] <=> 7,12-Decaketide intermediate 1. Reaction R09268. No gene is listed for this step.
(16) 7,12-Decaketide intermediate 1 <=> Decaketide tricyclic intermediate (R09350). Catalysed by cyclase: BBK82_02440.
(17) From the product of step 10: 3,5,7,9,11,13,15,17,19-Nonaoxo-eicosanoyl-[acp] <=> 9,14-Decaketide intermediate 1. Reaction R09269. No gene is listed for this step.

Valine/isoleucine biosynthesis, pyruvate => valine / 2-oxobutanoate => isoleucine (module M00019, complete in this genome)
(1) Pyruvate <=> (S)-2-Acetolactate. (S)-2-Acetolactate + CO2 <=> 2 Pyruvate (R00226, EC 2.2.1.6). Catalysed by acetolactate synthase I/II/III large subunit: BBK82_02635, BBK82_03980, BBK82_21430, BBK82_23850, BBK82_25335, BBK82_41090; acetolactate synthase I/III small subunit: BBK82_02630, BBK82_21435.
(2) (S)-2-Acetolactate <=> 3-Hydroxy-3-methyl-2-oxobutanoic acid (R05071, EC 1.1.1.86). Catalysed by ketol-acid reductoisomerase: BBK82_21440.
(3) 3-Hydroxy-3-methyl-2-oxobutanoic acid => (R)-2,3-Dihydroxy-3-methylbutanoate. (R)-2,3-Dihydroxy-3-methylbutanoate + NADP+ <=> 3-Hydroxy-3-methyl-2-oxobutanoic acid + NADPH + H+ (R04440, EC 1.1.1.86). Catalysed by ketol-acid reductoisomerase: BBK82_21440.
- Alternative to steps 2-3: (S)-2-Acetolactate => (R)-2,3-Dihydroxy-3-methylbutanoate. (R)-2,3-Dihydroxy-3-methylbutanoate + NADP+ <=> (S)-2-Acetolactate + NADPH + H+ (R04439, EC 1.1.1.86). Catalysed by ketol-acid reductoisomerase: BBK82_21440.
(4) (R)-2,3-Dihydroxy-3-methylbutanoate <=> 3-Methyl-2-oxobutanoic acid. (R)-2,3-Dihydroxy-3-methylbutanoate <=> 3-Methyl-2-oxobutanoic acid + H2O (R04441, EC 4.2.1.9). Catalysed by dihydroxy-acid dehydratase: BBK82_21415, BBK82_28905.
(5) 3-Methyl-2-oxobutanoic acid <=> L-Valine. L-Valine + 2-Oxoglutarate <=> 3-Methyl-2-oxobutanoic acid + L-Glutamate (R01214, EC 2.6.1.42). Catalysed by branched-chain amino acid aminotransferase: BBK82_02360.
(6) New starting compound: 2-Oxobutanoate <=> (S)-2-Aceto-2-hydroxybutanoate. Pyruvate + 2-Oxobutanoate <=> (S)-2-Aceto-2-hydroxybutanoate + CO2 (R08648, EC 2.2.1.6). Catalysed by acetolactate synthase I/II/III large subunit: BBK82_02635, BBK82_03980, BBK82_21430, BBK82_23850, BBK82_25335, BBK82_41090; acetolactate synthase I/III small subunit: BBK82_02630, BBK82_21435.
(7) (S)-2-Aceto-2-hydroxybutanoate <=> (R)-3-Hydroxy-3-methyl-2-oxopentanoate (R05069, EC 1.1.1.86). Catalysed by ketol-acid reductoisomerase: BBK82_21440.
(8) (R)-3-Hydroxy-3-methyl-2-oxopentanoate => (R)-2,3-Dihydroxy-3-methylpentanoate. (R)-2,3-Dihydroxy-3-methylpentanoate + NADP+ <=> (R)-3-Hydroxy-3-methyl-2-oxopentanoate + NADPH + H+ (R05068, EC 1.1.1.86). Catalysed by ketol-acid reductoisomerase: BBK82_21440.
(9) (R)-2,3-Dihydroxy-3-methylpentanoate <=> (S)-3-Methyl-2-oxopentanoic acid. (R)-2,3-Dihydroxy-3-methylpentanoate <=> (S)-3-Methyl-2-oxopentanoic acid + H2O (R05070, EC 4.2.1.9). Catalysed by dihydroxy-acid dehydratase: BBK82_21415, BBK82_28905.
(10) (S)-3-Methyl-2-oxopentanoic acid <=> L-Isoleucine. L-Isoleucine + 2-Oxoglutarate <=> (S)-3-Methyl-2-oxopentanoic acid + L-Glutamate (R02199, EC 2.6.1.42). Catalysed by branched-chain amino acid aminotransferase: BBK82_02360.

De novo purine biosynthesis, PRPP + glutamine => IMP (module M00048, complete in this genome)
(1) 5-Phospho-alpha-D-ribose 1-diphosphate + L-Glutamine <=> 5-Phosphoribosylamine. 5-Phosphoribosylamine + Diphosphate + L-Glutamate <=> L-Glutamine + 5-Phospho-alpha-D-ribose 1-diphosphate + H2O (R01072, EC 2.4.2.14). Catalysed by amidophosphoribosyltransferase: BBK82_16010.
(2) 5-Phosphoribosylamine <=> 5'-Phosphoribosylglycinamide. ATP + 5-Phosphoribosylamine + Glycine <=> ADP + Orthophosphate + 5'-Phosphoribosylglycinamide (R04144, EC 6.3.4.13). Catalysed by phosphoribosylamine---glycine ligase: BBK82_15750.
(3) 5'-Phosphoribosylglycinamide <=> 5'-Phosphoribosyl-N-formylglycinamide. 10-Formyltetrahydrofolate + 5'-Phosphoribosylglycinamide <=> Tetrahydrofolate + 5'-Phosphoribosyl-N-formylglycinamide (R04325, EC 2.1.2.2). Catalysed by phosphoribosylglycinamide formyltransferase 1: BBK82_18170.
(4) 5'-Phosphoribosyl-N-formylglycinamide <=> 2-(Formamido)-N1-(5'-phosphoribosyl)acetamidine. ATP + 5'-Phosphoribosyl-N-formylglycinamide + L-Glutamine + H2O <=> ADP + Orthophosphate + 2-(Formamido)-N1-(5'-phosphoribosyl)acetamidine + L-Glutamate (R04463, EC 6.3.5.3). Catalysed by phosphoribosylformylglycinamidine synthase subunit PurS: BBK82_15895; phosphoribosylformylglycinamidine synthase subunit PurQ / glutaminase: BBK82_15900; phosphoribosylformylglycinamidine synthase subunit PurL: BBK82_15905.
(5) 2-(Formamido)-N1-(5'-phosphoribosyl)acetamidine <=> Aminoimidazole ribotide. ATP + 2-(Formamido)-N1-(5'-phosphoribosyl)acetamidine <=> ADP + Orthophosphate + Aminoimidazole ribotide (R04208, EC 6.3.3.1). Catalysed by phosphoribosylformylglycinamidine cyclo-ligase: BBK82_16015.
(6) Aminoimidazole ribotide <=> 5-Carboxyamino-1-(5-phospho-D-ribosyl)imidazole. ATP + Aminoimidazole ribotide + HCO3- <=> ADP + Orthophosphate + 5-Carboxyamino-1-(5-phospho-D-ribosyl)imidazole (R07404, EC 6.3.4.18). Catalysed by 5-(carboxyamino)imidazole ribonucleotide synthase: BBK82_19040.
(7) 5-Carboxyamino-1-(5-phospho-D-ribosyl)imidazole <=> 1-(5-Phospho-D-ribosyl)-5-amino-4-imidazolecarboxylate (R07405, EC 5.4.99.18). Catalysed by 5-(carboxyamino)imidazole ribonucleotide mutase: BBK82_19045.
(8) 1-(5-Phospho-D-ribosyl)-5-amino-4-imidazolecarboxylate <=> 1-(5'-Phosphoribosyl)-5-amino-4-(N-succinocarboxamide)-imidazole. ATP + 1-(5-Phospho-D-ribosyl)-5-amino-4-imidazolecarboxylate + L-Aspartate <=> ADP + Orthophosphate + 1-(5'-Phosphoribosyl)-5-amino-4-(N-succinocarboxamide)-imidazole (R04591, EC 6.3.2.6). Catalysed by phosphoribosylaminoimidazole-succinocarboxamide synthase: BBK82_15865.
(9) 1-(5'-Phosphoribosyl)-5-amino-4-(N-succinocarboxamide)-imidazole <=> 1-(5'-Phosphoribosyl)-5-amino-4-imidazolecarboxamide. 1-(5'-Phosphoribosyl)-5-amino-4-(N-succinocarboxamide)-imidazole <=> Fumarate + 1-(5'-Phosphoribosyl)-5-amino-4-imidazolecarboxamide (R04559, EC 4.3.2.2). Catalysed by adenylosuccinate lyase: BBK82_15850.
(10) 1-(5'-Phosphoribosyl)-5-amino-4-imidazolecarboxamide <=> 1-(5'-Phosphoribosyl)-5-formamido-4-imidazolecarboxamide. 10-Formyltetrahydrofolate + 1-(5'-Phosphoribosyl)-5-amino-4-imidazolecarboxamide <=> Tetrahydrofolate + 1-(5'-Phosphoribosyl)-5-formamido-4-imidazolecarboxamide (R04560, EC 2.1.2.3). Catalysed by phosphoribosylaminoimidazolecarboxamide formyltransferase / IMP cyclohydrolase: BBK82_18175.
(11) 1-(5'-Phosphoribosyl)-5-formamido-4-imidazolecarboxamide <=> IMP. IMP + H2O <=> 1-(5'-Phosphoribosyl)-5-formamido-4-imidazolecarboxamide (R01127, EC 3.5.4.10). Catalysed by phosphoribosylaminoimidazolecarboxamide formyltransferase / IMP cyclohydrolase: BBK82_18175.

Lysine biosynthesis, succinyl-DAP pathway, aspartate => lysine (module M00016, complete in this genome)
(1) L-Aspartate <=> 4-Phospho-L-aspartate. ATP + L-Aspartate <=> ADP + 4-Phospho-L-aspartate (R00480, EC 2.7.2.4). Catalysed by aspartate kinase: BBK82_13225, BBK82_37150.
(2) 4-Phospho-L-aspartate <=> L-Aspartate 4-semialdehyde. L-Aspartate 4-semialdehyde + Orthophosphate + NADP+ <=> 4-Phospho-L-aspartate + NADPH + H+ (R02291, EC 1.2.1.11). Catalysed by aspartate-semialdehyde dehydrogenase: BBK82_13220.
(3) L-Aspartate 4-semialdehyde <=> (2S,4S)-4-Hydroxy-2,3,4,5-tetrahydrodipicolinate. L-Aspartate 4-semialdehyde + Pyruvate <=> (2S,4S)-4-Hydroxy-2,3,4,5-tetrahydrodipicolinate + H2O (R10147, EC 4.3.3.7). Catalysed by 4-hydroxy-tetrahydrodipicolinate synthase: BBK82_12070, BBK82_22705, BBK82_25280, BBK82_37795.
(4) (2S,4S)-4-Hydroxy-2,3,4,5-tetrahydrodipicolinate <=> 2,3,4,5-Tetrahydrodipicolinate. 2,3,4,5-Tetrahydrodipicolinate + NAD+ + H2O <=> (2S,4S)-4-Hydroxy-2,3,4,5-tetrahydrodipicolinate + NADH + H+ (R04198, EC 1.17.1.8). Catalysed by 4-hydroxy-tetrahydrodipicolinate reductase: BBK82_22620. Alternatively: 2,3,4,5-Tetrahydrodipicolinate + NADP+ + H2O <=> (2S,4S)-4-Hydroxy-2,3,4,5-tetrahydrodipicolinate + NADPH + H+ (R04199, EC 1.17.1.8). Catalysed by 4-hydroxy-tetrahydrodipicolinate reductase: BBK82_22620.
(5) 2,3,4,5-Tetrahydrodipicolinate <=> N-Succinyl-2-L-amino-6-oxoheptanedioate. Succinyl-CoA + 2,3,4,5-Tetrahydrodipicolinate + H2O <=> CoA + N-Succinyl-2-L-amino-6-oxoheptanedioate (R04365, EC 2.3.1.117). Catalysed by 2,3,4,5-tetrahydropyridine-2,6-dicarboxylate N-succinyltransferase: BBK82_09640.
(6) N-Succinyl-2-L-amino-6-oxoheptanedioate <=> N-Succinyl-LL-2,6-diaminoheptanedioate. N-Succinyl-LL-2,6-diaminoheptanedioate + 2-Oxoglutarate <=> N-Succinyl-2-L-amino-6-oxoheptanedioate + L-Glutamate (R04475, EC 2.6.1.17). Catalysed by acetylornithine/N-succinyldiaminopimelate aminotransferase: BBK82_24605; N-succinyldiaminopimelate aminotransferase: BBK82_16555.
(7) N-Succinyl-LL-2,6-diaminoheptanedioate <=> LL-2,6-Diaminoheptanedioate. N-Succinyl-LL-2,6-diaminoheptanedioate + H2O <=> Succinate + LL-2,6-Diaminoheptanedioate (R02734, EC 3.5.1.18). Catalysed by succinyl-diaminopimelate desuccinylase: BBK82_09625.
(8) LL-2,6-Diaminoheptanedioate <=> meso-2,6-Diaminoheptanedioate (R02735, EC 5.1.1.7). Catalysed by diaminopimelate epimerase: BBK82_01840.
(9) meso-2,6-Diaminoheptanedioate <=> L-Lysine. meso-2,6-Diaminoheptanedioate <=> L-Lysine + CO2 (R00451, EC 4.1.1.20). Catalysed by diaminopimelate decarboxylase: BBK82_20545, BBK82_26285, BBK82_35030, BBK82_43305.

Leucine degradation, leucine => acetoacetate + acetyl-CoA (module M00036, complete in this genome)
(1) L-Leucine <=> 4-Methyl-2-oxopentanoate. L-Leucine + 2-Oxoglutarate <=> 4-Methyl-2-oxopentanoate + L-Glutamate (R01090, EC 2.6.1.42). Catalysed by branched-chain amino acid aminotransferase: BBK82_02360.
(2) 4-Methyl-2-oxopentanoate + Enzyme N6-(lipoyl)lysine => [Dihydrolipoyllysine-residue (2-methylpropanoyl)transferase] S-(3-methylbutanoyl)dihydrolipoyllysine. 4-Methyl-2-oxopentanoate + Thiamin diphosphate <=> 3-Methyl-1-hydroxybutyl-ThPP + CO2 (R07601, EC 1.2.4.4). Catalysed by 2-oxoisovalerate dehydrogenase E1 component subunit alpha: BBK82_15165, BBK82_41920; 2-oxoisovalerate dehydrogenase E1 component subunit beta: BBK82_15170, BBK82_41915. Then: 3-Methyl-1-hydroxybutyl-ThPP + Enzyme N6-(lipoyl)lysine <=> [Dihydrolipoyllysine-residue (2-methylpropanoyl)transferase] S-(3-methylbutanoyl)dihydrolipoyllysine + Thiamin diphosphate (R07602, EC 1.2.4.4). Catalysed by 2-oxoisovalerate dehydrogenase E1 component subunit alpha: BBK82_15165, BBK82_41920; 2-oxoisovalerate dehydrogenase E1 component subunit beta: BBK82_15170, BBK82_41915.
